One subsystem of Gut microbiome atlas model msp_0473c, a genome-scale metabolic model of [Clostridium] sp. 2789STDY5834874 & sp. 2789STDY5608885 (metagenomic species pangenome msp_0473c): 4 reactions.
The model file names no subsystems; reactions are grouped by the subsystem or pathway that their identifiers have in BiGG, VMH, KEGG or MetaCyc, so a group may be only a fragment of its pathway.

1. pyrimidine phosphatase, EC 3.1.3.-
   H2O + 5-Amino-6--5-phosphoribitylaminouracil -> Phosphate + H+ + 4--1-D-Ribitylamino-5-aminouracil  (cytosol)

2. ATP:FMN adenylyltransferase, EC 2.7.7.2
   ATP + FMN -> PPi + FAD  (cytosol)

3. Riboflavin-5-phosphate phosphohydrolase (acid optimum), EC 3.1.3.2
   H2O + FMN -> Phosphate + H+ + Riboflavin  (cytosol)

4. ATP:riboflavin 5'-phosphotransferase, EC 2.7.1.26
   ATP + Riboflavin -> ADP + FMN  (cytosol)

Subsystem: Riboflavin metabolism